The Consensus Genome-Scale Metabolic Model of Yeast (hongzhonglu/digital_cell_course): Sphingoglycolipid metabolism
Organism: Saccharomyces cerevisiae S288C
90 reactions and 4 genes.

reaction | equation | compartment | EC | gene rule | PMID
MIPC synthase | GDP-alpha-D-mannose + inositol-P-ceramide A (C24) => GDP + H+ + mannosylinositol phosphorylceramide A (C24) | Golgi | 2.-.-.-, 2.4.-.- | (CSG2 and CSH1) or (CSG2 and SUR1) | 12954640, 18296751
inositolphosphotransferase (PI (1-16:0, 2-16:1) MIPC-A (C24)) | mannosylinositol phosphorylceramide A (C24) [Golgi] + 1-phosphatidyl-1D-myo-inositol (1-16:0, 2-16:1) [Golgi membrane] => inositol phosphomannosylinositol phosphoceramide A (C24) [Golgi] + diglyceride (1-16:0, 2-16:1) [Golgi membrane] | several | 2.-.-.- | IPT1 | 18296751, 9368028
inositolphosphotransferase (PI (1-16:1, 2-16:1) MIPC-A (C24)) | mannosylinositol phosphorylceramide A (C24) [Golgi] + 1-phosphatidyl-1D-myo-inositol (1-16:1, 2-16:1) [Golgi membrane] => inositol phosphomannosylinositol phosphoceramide A (C24) [Golgi] + diglyceride (1-16:1, 2-16:1) [Golgi membrane] | several | 2.-.-.- | IPT1 | 18296751, 9368028
inositolphosphotransferase (PI (1-18:0, 2-16:1) MIPC-A (C24)) | mannosylinositol phosphorylceramide A (C24) [Golgi] + 1-phosphatidyl-1D-myo-inositol (1-18:0, 2-16:1) [Golgi membrane] => inositol phosphomannosylinositol phosphoceramide A (C24) [Golgi] + diglyceride (1-18:0, 2-16:1) [Golgi membrane] | several | 2.-.-.- | IPT1 | 18296751, 9368028
inositolphosphotransferase (PI (1-18:1, 2-16:1) MIPC-A (C24)) | mannosylinositol phosphorylceramide A (C24) [Golgi] + 1-phosphatidyl-1D-myo-inositol (1-18:1, 2-16:1) [Golgi membrane] => inositol phosphomannosylinositol phosphoceramide A (C24) [Golgi] + diglyceride (1-18:1, 2-16:1) [Golgi membrane] | several | 2.-.-.- | IPT1 | 18296751, 9368028
inositolphosphotransferase (PI (1-16:0, 2-18:1) MIPC-A (C24)) | mannosylinositol phosphorylceramide A (C24) [Golgi] + 1-phosphatidyl-1D-myo-inositol (1-16:0, 2-18:1) [Golgi membrane] => inositol phosphomannosylinositol phosphoceramide A (C24) [Golgi] + diglyceride (1-16:0, 2-18:1) [Golgi membrane] | several | 2.-.-.- | IPT1 | 18296751, 9368028
inositolphosphotransferase (PI (1-16:1, 2-18:1) MIPC-A (C24)) | mannosylinositol phosphorylceramide A (C24) [Golgi] + 1-phosphatidyl-1D-myo-inositol (1-16:1, 2-18:1) [Golgi membrane] => inositol phosphomannosylinositol phosphoceramide A (C24) [Golgi] + diglyceride (1-16:1, 2-18:1) [Golgi membrane] | several | 2.-.-.- | IPT1 | 18296751, 9368028
inositolphosphotransferase (PI (1-18:0, 2-18:1) MIPC-A (C24)) | mannosylinositol phosphorylceramide A (C24) [Golgi] + 1-phosphatidyl-1D-myo-inositol (1-18:0, 2-18:1) [Golgi membrane] => inositol phosphomannosylinositol phosphoceramide A (C24) [Golgi] + diglyceride (1-18:0, 2-18:1) [Golgi membrane] | several | 2.-.-.- | IPT1 | 18296751, 9368028
inositolphosphotransferase (PI (1-18:1, 2-18:1) MIPC-A (C24)) | mannosylinositol phosphorylceramide A (C24) [Golgi] + 1-phosphatidyl-1D-myo-inositol (1-18:1, 2-18:1) [Golgi membrane] => inositol phosphomannosylinositol phosphoceramide A (C24) [Golgi] + diglyceride (1-18:1, 2-18:1) [Golgi membrane] | several | 2.-.-.- | IPT1 | 18296751, 9368028
MIPC synthase | GDP-alpha-D-mannose + inositol-P-ceramide A (C26) => GDP + H+ + mannosylinositol phosphorylceramide A (C26) | Golgi | 2.-.-.-, 2.4.-.- | (CSG2 and CSH1) or (CSG2 and SUR1) | 12954640, 18296751
inositolphosphotransferase (PI (1-16:0, 2-16:1) MIPC-A (C26)) | mannosylinositol phosphorylceramide A (C26) [Golgi] + 1-phosphatidyl-1D-myo-inositol (1-16:0, 2-16:1) [Golgi membrane] => inositol phosphomannosylinositol phosphoceramide A (C26) [Golgi] + diglyceride (1-16:0, 2-16:1) [Golgi membrane] | several | 2.-.-.- | IPT1 | 18296751, 9368028
inositolphosphotransferase (PI (1-16:1, 2-16:1) MIPC-A (C26)) | mannosylinositol phosphorylceramide A (C26) [Golgi] + 1-phosphatidyl-1D-myo-inositol (1-16:1, 2-16:1) [Golgi membrane] => inositol phosphomannosylinositol phosphoceramide A (C26) [Golgi] + diglyceride (1-16:1, 2-16:1) [Golgi membrane] | several | 2.-.-.- | IPT1 | 18296751, 9368028
inositolphosphotransferase (PI (1-18:0, 2-16:1) MIPC-A (C26)) | mannosylinositol phosphorylceramide A (C26) [Golgi] + 1-phosphatidyl-1D-myo-inositol (1-18:0, 2-16:1) [Golgi membrane] => inositol phosphomannosylinositol phosphoceramide A (C26) [Golgi] + diglyceride (1-18:0, 2-16:1) [Golgi membrane] | several | 2.-.-.- | IPT1 | 18296751, 9368028
inositolphosphotransferase (PI (1-18:1, 2-16:1) MIPC-A (C26)) | mannosylinositol phosphorylceramide A (C26) [Golgi] + 1-phosphatidyl-1D-myo-inositol (1-18:1, 2-16:1) [Golgi membrane] => inositol phosphomannosylinositol phosphoceramide A (C26) [Golgi] + diglyceride (1-18:1, 2-16:1) [Golgi membrane] | several | 2.-.-.- | IPT1 | 18296751, 9368028
inositolphosphotransferase (PI (1-16:0, 2-18:1) MIPC-A (C26)) | mannosylinositol phosphorylceramide A (C26) [Golgi] + 1-phosphatidyl-1D-myo-inositol (1-16:0, 2-18:1) [Golgi membrane] => inositol phosphomannosylinositol phosphoceramide A (C26) [Golgi] + diglyceride (1-16:0, 2-18:1) [Golgi membrane] | several | 2.-.-.- | IPT1 | 18296751, 9368028
inositolphosphotransferase (PI (1-16:1, 2-18:1) MIPC-A (C26)) | mannosylinositol phosphorylceramide A (C26) [Golgi] + 1-phosphatidyl-1D-myo-inositol (1-16:1, 2-18:1) [Golgi membrane] => inositol phosphomannosylinositol phosphoceramide A (C26) [Golgi] + diglyceride (1-16:1, 2-18:1) [Golgi membrane] | several | 2.-.-.- | IPT1 | 18296751, 9368028
inositolphosphotransferase (PI (1-18:0, 2-18:1) MIPC-A (C26)) | mannosylinositol phosphorylceramide A (C26) [Golgi] + 1-phosphatidyl-1D-myo-inositol (1-18:0, 2-18:1) [Golgi membrane] => inositol phosphomannosylinositol phosphoceramide A (C26) [Golgi] + diglyceride (1-18:0, 2-18:1) [Golgi membrane] | several | 2.-.-.- | IPT1 | 18296751, 9368028
inositolphosphotransferase (PI (1-18:1, 2-18:1) MIPC-A (C26)) | mannosylinositol phosphorylceramide A (C26) [Golgi] + 1-phosphatidyl-1D-myo-inositol (1-18:1, 2-18:1) [Golgi membrane] => inositol phosphomannosylinositol phosphoceramide A (C26) [Golgi] + diglyceride (1-18:1, 2-18:1) [Golgi membrane] | several | 2.-.-.- | IPT1 | 18296751, 9368028
MIPC synthase | GDP-alpha-D-mannose + inositol-P-ceramide B' (C24) => GDP + H+ + mannosylinositol phosphorylceramide B' (C24) | Golgi | 2.-.-.-, 2.4.-.- | (CSG2 and CSH1) or (CSG2 and SUR1) | 12954640, 18296751
inositolphosphotransferase (PI (1-16:0, 2-16:1) MIPC-B' (C24)) | mannosylinositol phosphorylceramide B' (C24) [Golgi] + 1-phosphatidyl-1D-myo-inositol (1-16:0, 2-16:1) [Golgi membrane] => inositol phosphomannosylinositol phosphoceramide B' (C24) [Golgi] + diglyceride (1-16:0, 2-16:1) [Golgi membrane] | several | 2.-.-.- | IPT1 | 18296751, 9368028
inositolphosphotransferase (PI (1-16:1, 2-16:1) MIPC-B' (C24)) | mannosylinositol phosphorylceramide B' (C24) [Golgi] + 1-phosphatidyl-1D-myo-inositol (1-16:1, 2-16:1) [Golgi membrane] => inositol phosphomannosylinositol phosphoceramide B' (C24) [Golgi] + diglyceride (1-16:1, 2-16:1) [Golgi membrane] | several | 2.-.-.- | IPT1 | 18296751, 9368028
inositolphosphotransferase (PI (1-18:0, 2-16:1) MIPC-B' (C24)) | mannosylinositol phosphorylceramide B' (C24) [Golgi] + 1-phosphatidyl-1D-myo-inositol (1-18:0, 2-16:1) [Golgi membrane] => inositol phosphomannosylinositol phosphoceramide B' (C24) [Golgi] + diglyceride (1-18:0, 2-16:1) [Golgi membrane] | several | 2.-.-.- | IPT1 | 18296751, 9368028
inositolphosphotransferase (PI (1-18:1, 2-16:1) MIPC-B' (C24)) | mannosylinositol phosphorylceramide B' (C24) [Golgi] + 1-phosphatidyl-1D-myo-inositol (1-18:1, 2-16:1) [Golgi membrane] => inositol phosphomannosylinositol phosphoceramide B' (C24) [Golgi] + diglyceride (1-18:1, 2-16:1) [Golgi membrane] | several | 2.-.-.- | IPT1 | 18296751, 9368028
inositolphosphotransferase (PI (1-16:0, 2-18:1) MIPC-B' (C24)) | mannosylinositol phosphorylceramide B' (C24) [Golgi] + 1-phosphatidyl-1D-myo-inositol (1-16:0, 2-18:1) [Golgi membrane] => inositol phosphomannosylinositol phosphoceramide B' (C24) [Golgi] + diglyceride (1-16:0, 2-18:1) [Golgi membrane] | several | 2.-.-.- | IPT1 | 18296751, 9368028
inositolphosphotransferase (PI (1-16:1, 2-18:1) MIPC-B' (C24)) | mannosylinositol phosphorylceramide B' (C24) [Golgi] + 1-phosphatidyl-1D-myo-inositol (1-16:1, 2-18:1) [Golgi membrane] => inositol phosphomannosylinositol phosphoceramide B' (C24) [Golgi] + diglyceride (1-16:1, 2-18:1) [Golgi membrane] | several | 2.-.-.- | IPT1 | 18296751, 9368028
inositolphosphotransferase (PI (1-18:0, 2-18:1) MIPC-B' (C24)) | mannosylinositol phosphorylceramide B' (C24) [Golgi] + 1-phosphatidyl-1D-myo-inositol (1-18:0, 2-18:1) [Golgi membrane] => inositol phosphomannosylinositol phosphoceramide B' (C24) [Golgi] + diglyceride (1-18:0, 2-18:1) [Golgi membrane] | several | 2.-.-.- | IPT1 | 18296751, 9368028
inositolphosphotransferase (PI (1-18:1, 2-18:1) MIPC-B' (C24)) | mannosylinositol phosphorylceramide B' (C24) [Golgi] + 1-phosphatidyl-1D-myo-inositol (1-18:1, 2-18:1) [Golgi membrane] => inositol phosphomannosylinositol phosphoceramide B' (C24) [Golgi] + diglyceride (1-18:1, 2-18:1) [Golgi membrane] | several | 2.-.-.- | IPT1 | 18296751, 9368028
MIPC synthase | GDP-alpha-D-mannose + inositol-P-ceramide B' (C26) => GDP + H+ + mannosylinositol phosphorylceramide B' (C26) | Golgi | 2.-.-.-, 2.4.-.- | (CSG2 and CSH1) or (CSG2 and SUR1) | 12954640, 18296751
inositolphosphotransferase (PI (1-16:0, 2-16:1) MIPC-B' (C26)) | mannosylinositol phosphorylceramide B' (C26) [Golgi] + 1-phosphatidyl-1D-myo-inositol (1-16:0, 2-16:1) [Golgi membrane] => inositol phosphomannosylinositol phosphoceramide B' (C26) [Golgi] + diglyceride (1-16:0, 2-16:1) [Golgi membrane] | several | 2.-.-.- | IPT1 | 18296751, 9368028
inositolphosphotransferase (PI (1-16:1, 2-16:1) MIPC-B' (C26)) | mannosylinositol phosphorylceramide B' (C26) [Golgi] + 1-phosphatidyl-1D-myo-inositol (1-16:1, 2-16:1) [Golgi membrane] => inositol phosphomannosylinositol phosphoceramide B' (C26) [Golgi] + diglyceride (1-16:1, 2-16:1) [Golgi membrane] | several | 2.-.-.- | IPT1 | 18296751, 9368028
inositolphosphotransferase (PI (1-18:0, 2-16:1) MIPC-B' (C26)) | mannosylinositol phosphorylceramide B' (C26) [Golgi] + 1-phosphatidyl-1D-myo-inositol (1-18:0, 2-16:1) [Golgi membrane] => inositol phosphomannosylinositol phosphoceramide B' (C26) [Golgi] + diglyceride (1-18:0, 2-16:1) [Golgi membrane] | several | 2.-.-.- | IPT1 | 18296751, 9368028
inositolphosphotransferase (PI (1-18:1, 2-16:1) MIPC-B' (C26)) | mannosylinositol phosphorylceramide B' (C26) [Golgi] + 1-phosphatidyl-1D-myo-inositol (1-18:1, 2-16:1) [Golgi membrane] => inositol phosphomannosylinositol phosphoceramide B' (C26) [Golgi] + diglyceride (1-18:1, 2-16:1) [Golgi membrane] | several | 2.-.-.- | IPT1 | 18296751, 9368028
inositolphosphotransferase (PI (1-16:0, 2-18:1) MIPC-B' (C26)) | mannosylinositol phosphorylceramide B' (C26) [Golgi] + 1-phosphatidyl-1D-myo-inositol (1-16:0, 2-18:1) [Golgi membrane] => inositol phosphomannosylinositol phosphoceramide B' (C26) [Golgi] + diglyceride (1-16:0, 2-18:1) [Golgi membrane] | several | 2.-.-.- | IPT1 | 18296751, 9368028
inositolphosphotransferase (PI (1-16:1, 2-18:1) MIPC-B' (C26)) | mannosylinositol phosphorylceramide B' (C26) [Golgi] + 1-phosphatidyl-1D-myo-inositol (1-16:1, 2-18:1) [Golgi membrane] => inositol phosphomannosylinositol phosphoceramide B' (C26) [Golgi] + diglyceride (1-16:1, 2-18:1) [Golgi membrane] | several | 2.-.-.- | IPT1 | 18296751, 9368028
inositolphosphotransferase (PI (1-18:0, 2-18:1) MIPC-B' (C26)) | mannosylinositol phosphorylceramide B' (C26) [Golgi] + 1-phosphatidyl-1D-myo-inositol (1-18:0, 2-18:1) [Golgi membrane] => inositol phosphomannosylinositol phosphoceramide B' (C26) [Golgi] + diglyceride (1-18:0, 2-18:1) [Golgi membrane] | several | 2.-.-.- | IPT1 | 18296751, 9368028
inositolphosphotransferase (PI (1-18:1, 2-18:1) MIPC-B' (C26)) | mannosylinositol phosphorylceramide B' (C26) [Golgi] + 1-phosphatidyl-1D-myo-inositol (1-18:1, 2-18:1) [Golgi membrane] => inositol phosphomannosylinositol phosphoceramide B' (C26) [Golgi] + diglyceride (1-18:1, 2-18:1) [Golgi membrane] | several | 2.-.-.- | IPT1 | 18296751, 9368028
MIPC synthase | GDP-alpha-D-mannose + inositol-P-ceramide B (C24) => GDP + H+ + mannosylinositol phosphorylceramide B (C24) | Golgi | 2.-.-.-, 2.4.-.- | (CSG2 and CSH1) or (CSG2 and SUR1) | 12954640, 18296751
inositolphosphotransferase (PI (1-16:0, 2-16:1) MIPC-B (C24)) | mannosylinositol phosphorylceramide B (C24) [Golgi] + 1-phosphatidyl-1D-myo-inositol (1-16:0, 2-16:1) [Golgi membrane] => inositol phosphomannosylinositol phosphoceramide B (C24) [Golgi] + diglyceride (1-16:0, 2-16:1) [Golgi membrane] | several | 2.-.-.- | IPT1 | 18296751, 9368028
inositolphosphotransferase (PI (1-16:1, 2-16:1) MIPC-B (C24)) | mannosylinositol phosphorylceramide B (C24) [Golgi] + 1-phosphatidyl-1D-myo-inositol (1-16:1, 2-16:1) [Golgi membrane] => inositol phosphomannosylinositol phosphoceramide B (C24) [Golgi] + diglyceride (1-16:1, 2-16:1) [Golgi membrane] | several | 2.-.-.- | IPT1 | 18296751, 9368028
inositolphosphotransferase (PI (1-18:0, 2-16:1) MIPC-B (C24)) | mannosylinositol phosphorylceramide B (C24) [Golgi] + 1-phosphatidyl-1D-myo-inositol (1-18:0, 2-16:1) [Golgi membrane] => inositol phosphomannosylinositol phosphoceramide B (C24) [Golgi] + diglyceride (1-18:0, 2-16:1) [Golgi membrane] | several | 2.-.-.- | IPT1 | 18296751, 9368028
inositolphosphotransferase (PI (1-18:1, 2-16:1) MIPC-B (C24)) | mannosylinositol phosphorylceramide B (C24) [Golgi] + 1-phosphatidyl-1D-myo-inositol (1-18:1, 2-16:1) [Golgi membrane] => inositol phosphomannosylinositol phosphoceramide B (C24) [Golgi] + diglyceride (1-18:1, 2-16:1) [Golgi membrane] | several | 2.-.-.- | IPT1 | 18296751, 9368028
inositolphosphotransferase (PI (1-16:0, 2-18:1) MIPC-B (C24)) | mannosylinositol phosphorylceramide B (C24) [Golgi] + 1-phosphatidyl-1D-myo-inositol (1-16:0, 2-18:1) [Golgi membrane] => inositol phosphomannosylinositol phosphoceramide B (C24) [Golgi] + diglyceride (1-16:0, 2-18:1) [Golgi membrane] | several | 2.-.-.- | IPT1 | 18296751, 9368028
inositolphosphotransferase (PI (1-16:1, 2-18:1) MIPC-B (C24)) | mannosylinositol phosphorylceramide B (C24) [Golgi] + 1-phosphatidyl-1D-myo-inositol (1-16:1, 2-18:1) [Golgi membrane] => inositol phosphomannosylinositol phosphoceramide B (C24) [Golgi] + diglyceride (1-16:1, 2-18:1) [Golgi membrane] | several | 2.-.-.- | IPT1 | 18296751, 9368028
inositolphosphotransferase (PI (1-18:0, 2-18:1) MIPC-B (C24)) | mannosylinositol phosphorylceramide B (C24) [Golgi] + 1-phosphatidyl-1D-myo-inositol (1-18:0, 2-18:1) [Golgi membrane] => inositol phosphomannosylinositol phosphoceramide B (C24) [Golgi] + diglyceride (1-18:0, 2-18:1) [Golgi membrane] | several | 2.-.-.- | IPT1 | 18296751, 9368028
inositolphosphotransferase (PI (1-18:1, 2-18:1) MIPC-B (C24)) | mannosylinositol phosphorylceramide B (C24) [Golgi] + 1-phosphatidyl-1D-myo-inositol (1-18:1, 2-18:1) [Golgi membrane] => inositol phosphomannosylinositol phosphoceramide B (C24) [Golgi] + diglyceride (1-18:1, 2-18:1) [Golgi membrane] | several | 2.-.-.- | IPT1 | 18296751, 9368028
MIPC synthase | GDP-alpha-D-mannose + inositol-P-ceramide B (C26) => GDP + H+ + mannosylinositol phosphorylceramide B (C26) | Golgi | 2.-.-.-, 2.4.-.- | (CSG2 and CSH1) or (CSG2 and SUR1) | 12954640, 18296751
inositolphosphotransferase (PI (1-16:0, 2-16:1) MIPC-B (C26)) | mannosylinositol phosphorylceramide B (C26) [Golgi] + 1-phosphatidyl-1D-myo-inositol (1-16:0, 2-16:1) [Golgi membrane] => inositol phosphomannosylinositol phosphoceramide B (C26) [Golgi] + diglyceride (1-16:0, 2-16:1) [Golgi membrane] | several | 2.-.-.- | IPT1 | 18296751, 9368028
inositolphosphotransferase (PI (1-16:1, 2-16:1) MIPC-B (C26)) | mannosylinositol phosphorylceramide B (C26) [Golgi] + 1-phosphatidyl-1D-myo-inositol (1-16:1, 2-16:1) [Golgi membrane] => inositol phosphomannosylinositol phosphoceramide B (C26) [Golgi] + diglyceride (1-16:1, 2-16:1) [Golgi membrane] | several | 2.-.-.- | IPT1 | 18296751, 9368028
inositolphosphotransferase (PI (1-18:0, 2-16:1) MIPC-B (C26)) | mannosylinositol phosphorylceramide B (C26) [Golgi] + 1-phosphatidyl-1D-myo-inositol (1-18:0, 2-16:1) [Golgi membrane] => inositol phosphomannosylinositol phosphoceramide B (C26) [Golgi] + diglyceride (1-18:0, 2-16:1) [Golgi membrane] | several | 2.-.-.- | IPT1 | 18296751, 9368028
inositolphosphotransferase (PI (1-18:1, 2-16:1) MIPC-B (C26)) | mannosylinositol phosphorylceramide B (C26) [Golgi] + 1-phosphatidyl-1D-myo-inositol (1-18:1, 2-16:1) [Golgi membrane] => inositol phosphomannosylinositol phosphoceramide B (C26) [Golgi] + diglyceride (1-18:1, 2-16:1) [Golgi membrane] | several | 2.-.-.- | IPT1 | 18296751, 9368028
inositolphosphotransferase (PI (1-16:0, 2-18:1) MIPC-B (C26)) | mannosylinositol phosphorylceramide B (C26) [Golgi] + 1-phosphatidyl-1D-myo-inositol (1-16:0, 2-18:1) [Golgi membrane] => inositol phosphomannosylinositol phosphoceramide B (C26) [Golgi] + diglyceride (1-16:0, 2-18:1) [Golgi membrane] | several | 2.-.-.- | IPT1 | 18296751, 9368028
inositolphosphotransferase (PI (1-16:1, 2-18:1) MIPC-B (C26)) | mannosylinositol phosphorylceramide B (C26) [Golgi] + 1-phosphatidyl-1D-myo-inositol (1-16:1, 2-18:1) [Golgi membrane] => inositol phosphomannosylinositol phosphoceramide B (C26) [Golgi] + diglyceride (1-16:1, 2-18:1) [Golgi membrane] | several | 2.-.-.- | IPT1 | 18296751, 9368028
inositolphosphotransferase (PI (1-18:0, 2-18:1) MIPC-B (C26)) | mannosylinositol phosphorylceramide B (C26) [Golgi] + 1-phosphatidyl-1D-myo-inositol (1-18:0, 2-18:1) [Golgi membrane] => inositol phosphomannosylinositol phosphoceramide B (C26) [Golgi] + diglyceride (1-18:0, 2-18:1) [Golgi membrane] | several | 2.-.-.- | IPT1 | 18296751, 9368028
inositolphosphotransferase (PI (1-18:1, 2-18:1) MIPC-B (C26)) | mannosylinositol phosphorylceramide B (C26) [Golgi] + 1-phosphatidyl-1D-myo-inositol (1-18:1, 2-18:1) [Golgi membrane] => inositol phosphomannosylinositol phosphoceramide B (C26) [Golgi] + diglyceride (1-18:1, 2-18:1) [Golgi membrane] | several | 2.-.-.- | IPT1 | 18296751, 9368028
MIPC synthase | GDP-alpha-D-mannose + inositol-P-ceramide C (C24) => GDP + H+ + mannosylinositol phosphorylceramide C (C24) | Golgi | 2.-.-.-, 2.4.-.- | (CSG2 and CSH1) or (CSG2 and SUR1) | 12954640, 18296751
inositolphosphotransferase (PI (1-16:0, 2-16:1) MIPC-C (C24)) | mannosylinositol phosphorylceramide C (C24) [Golgi] + 1-phosphatidyl-1D-myo-inositol (1-16:0, 2-16:1) [Golgi membrane] => inositol phosphomannosylinositol phosphoceramide C (C24) [Golgi] + diglyceride (1-16:0, 2-16:1) [Golgi membrane] | several | 2.-.-.- | IPT1 | 18296751, 9368028
inositolphosphotransferase (PI (1-16:1, 2-16:1) MIPC-C (C24)) | mannosylinositol phosphorylceramide C (C24) [Golgi] + 1-phosphatidyl-1D-myo-inositol (1-16:1, 2-16:1) [Golgi membrane] => inositol phosphomannosylinositol phosphoceramide C (C24) [Golgi] + diglyceride (1-16:1, 2-16:1) [Golgi membrane] | several | 2.-.-.- | IPT1 | 18296751, 9368028
inositolphosphotransferase (PI (1-18:0, 2-16:1) MIPC-C (C24)) | mannosylinositol phosphorylceramide C (C24) [Golgi] + 1-phosphatidyl-1D-myo-inositol (1-18:0, 2-16:1) [Golgi membrane] => inositol phosphomannosylinositol phosphoceramide C (C24) [Golgi] + diglyceride (1-18:0, 2-16:1) [Golgi membrane] | several | 2.-.-.- | IPT1 | 18296751, 9368028
inositolphosphotransferase (PI (1-18:1, 2-16:1) MIPC-C (C24)) | mannosylinositol phosphorylceramide C (C24) [Golgi] + 1-phosphatidyl-1D-myo-inositol (1-18:1, 2-16:1) [Golgi membrane] => inositol phosphomannosylinositol phosphoceramide C (C24) [Golgi] + diglyceride (1-18:1, 2-16:1) [Golgi membrane] | several | 2.-.-.- | IPT1 | 18296751, 9368028
inositolphosphotransferase (PI (1-16:0, 2-18:1) MIPC-C (C24)) | mannosylinositol phosphorylceramide C (C24) [Golgi] + 1-phosphatidyl-1D-myo-inositol (1-16:0, 2-18:1) [Golgi membrane] => inositol phosphomannosylinositol phosphoceramide C (C24) [Golgi] + diglyceride (1-16:0, 2-18:1) [Golgi membrane] | several | 2.-.-.- | IPT1 | 18296751, 9368028
inositolphosphotransferase (PI (1-16:1, 2-18:1) MIPC-C (C24)) | mannosylinositol phosphorylceramide C (C24) [Golgi] + 1-phosphatidyl-1D-myo-inositol (1-16:1, 2-18:1) [Golgi membrane] => inositol phosphomannosylinositol phosphoceramide C (C24) [Golgi] + diglyceride (1-16:1, 2-18:1) [Golgi membrane] | several | 2.-.-.- | IPT1 | 18296751, 9368028
inositolphosphotransferase (PI (1-18:0, 2-18:1) MIPC-C (C24)) | mannosylinositol phosphorylceramide C (C24) [Golgi] + 1-phosphatidyl-1D-myo-inositol (1-18:0, 2-18:1) [Golgi membrane] => inositol phosphomannosylinositol phosphoceramide C (C24) [Golgi] + diglyceride (1-18:0, 2-18:1) [Golgi membrane] | several | 2.-.-.- | IPT1 | 18296751, 9368028
inositolphosphotransferase (PI (1-18:1, 2-18:1) MIPC-C (C24)) | mannosylinositol phosphorylceramide C (C24) [Golgi] + 1-phosphatidyl-1D-myo-inositol (1-18:1, 2-18:1) [Golgi membrane] => inositol phosphomannosylinositol phosphoceramide C (C24) [Golgi] + diglyceride (1-18:1, 2-18:1) [Golgi membrane] | several | 2.-.-.- | IPT1 | 18296751, 9368028
MIPC synthase | GDP-alpha-D-mannose + inositol-P-ceramide C (C26) => GDP + H+ + mannosylinositol phosphorylceramide C (C26) | Golgi | 2.-.-.-, 2.4.-.- | (CSG2 and CSH1) or (CSG2 and SUR1) | 12954640, 18296751
inositolphosphotransferase (PI (1-16:0, 2-16:1) MIPC-C (C26)) | mannosylinositol phosphorylceramide C (C26) [Golgi] + 1-phosphatidyl-1D-myo-inositol (1-16:0, 2-16:1) [Golgi membrane] => inositol phosphomannosylinositol phosphoceramide C (C26) [Golgi] + diglyceride (1-16:0, 2-16:1) [Golgi membrane] | several | 2.-.-.- | IPT1 | 18296751, 9368028
inositolphosphotransferase (PI (1-16:1, 2-16:1) MIPC-C (C26)) | mannosylinositol phosphorylceramide C (C26) [Golgi] + 1-phosphatidyl-1D-myo-inositol (1-16:1, 2-16:1) [Golgi membrane] => inositol phosphomannosylinositol phosphoceramide C (C26) [Golgi] + diglyceride (1-16:1, 2-16:1) [Golgi membrane] | several | 2.-.-.- | IPT1 | 18296751, 9368028
inositolphosphotransferase (PI (1-18:0, 2-16:1) MIPC-C (C26)) | mannosylinositol phosphorylceramide C (C26) [Golgi] + 1-phosphatidyl-1D-myo-inositol (1-18:0, 2-16:1) [Golgi membrane] => inositol phosphomannosylinositol phosphoceramide C (C26) [Golgi] + diglyceride (1-18:0, 2-16:1) [Golgi membrane] | several | 2.-.-.- | IPT1 | 18296751, 9368028
inositolphosphotransferase (PI (1-18:1, 2-16:1) MIPC-C (C26)) | mannosylinositol phosphorylceramide C (C26) [Golgi] + 1-phosphatidyl-1D-myo-inositol (1-18:1, 2-16:1) [Golgi membrane] => inositol phosphomannosylinositol phosphoceramide C (C26) [Golgi] + diglyceride (1-18:1, 2-16:1) [Golgi membrane] | several | 2.-.-.- | IPT1 | 18296751, 9368028
inositolphosphotransferase (PI (1-16:0, 2-18:1) MIPC-C (C26)) | mannosylinositol phosphorylceramide C (C26) [Golgi] + 1-phosphatidyl-1D-myo-inositol (1-16:0, 2-18:1) [Golgi membrane] => inositol phosphomannosylinositol phosphoceramide C (C26) [Golgi] + diglyceride (1-16:0, 2-18:1) [Golgi membrane] | several | 2.-.-.- | IPT1 | 18296751, 9368028
inositolphosphotransferase (PI (1-16:1, 2-18:1) MIPC-C (C26)) | mannosylinositol phosphorylceramide C (C26) [Golgi] + 1-phosphatidyl-1D-myo-inositol (1-16:1, 2-18:1) [Golgi membrane] => inositol phosphomannosylinositol phosphoceramide C (C26) [Golgi] + diglyceride (1-16:1, 2-18:1) [Golgi membrane] | several | 2.-.-.- | IPT1 | 18296751, 9368028
inositolphosphotransferase (PI (1-18:0, 2-18:1) MIPC-C (C26)) | mannosylinositol phosphorylceramide C (C26) [Golgi] + 1-phosphatidyl-1D-myo-inositol (1-18:0, 2-18:1) [Golgi membrane] => inositol phosphomannosylinositol phosphoceramide C (C26) [Golgi] + diglyceride (1-18:0, 2-18:1) [Golgi membrane] | several | 2.-.-.- | IPT1 | 18296751, 9368028
inositolphosphotransferase (PI (1-18:1, 2-18:1) MIPC-C (C26)) | mannosylinositol phosphorylceramide C (C26) [Golgi] + 1-phosphatidyl-1D-myo-inositol (1-18:1, 2-18:1) [Golgi membrane] => inositol phosphomannosylinositol phosphoceramide C (C26) [Golgi] + diglyceride (1-18:1, 2-18:1) [Golgi membrane] | several | 2.-.-.- | IPT1 | 18296751, 9368028
MIPC synthase | GDP-alpha-D-mannose + inositol-P-ceramide D (C24) => GDP + H+ + mannosylinositol phosphorylceramide D (C24) | Golgi | 2.-.-.-, 2.4.-.- | (CSG2 and CSH1) or (CSG2 and SUR1) | 12954640, 18296751
inositolphosphotransferase (PI (1-16:0, 2-16:1) MIPC-D (C24)) | mannosylinositol phosphorylceramide D (C24) [Golgi] + 1-phosphatidyl-1D-myo-inositol (1-16:0, 2-16:1) [Golgi membrane] => inositol phosphomannosylinositol phosphoceramide D (C24) [Golgi] + diglyceride (1-16:0, 2-16:1) [Golgi membrane] | several | 2.-.-.- | IPT1 | 18296751, 9368028
inositolphosphotransferase (PI (1-16:1, 2-16:1) MIPC-D (C24)) | mannosylinositol phosphorylceramide D (C24) [Golgi] + 1-phosphatidyl-1D-myo-inositol (1-16:1, 2-16:1) [Golgi membrane] => inositol phosphomannosylinositol phosphoceramide D (C24) [Golgi] + diglyceride (1-16:1, 2-16:1) [Golgi membrane] | several | 2.-.-.- | IPT1 | 18296751, 9368028
inositolphosphotransferase (PI (1-18:0, 2-16:1) MIPC-D (C24)) | mannosylinositol phosphorylceramide D (C24) [Golgi] + 1-phosphatidyl-1D-myo-inositol (1-18:0, 2-16:1) [Golgi membrane] => inositol phosphomannosylinositol phosphoceramide D (C24) [Golgi] + diglyceride (1-18:0, 2-16:1) [Golgi membrane] | several | 2.-.-.- | IPT1 | 18296751, 9368028
inositolphosphotransferase (PI (1-18:1, 2-16:1) MIPC-D (C24)) | mannosylinositol phosphorylceramide D (C24) [Golgi] + 1-phosphatidyl-1D-myo-inositol (1-18:1, 2-16:1) [Golgi membrane] => inositol phosphomannosylinositol phosphoceramide D (C24) [Golgi] + diglyceride (1-18:1, 2-16:1) [Golgi membrane] | several | 2.-.-.- | IPT1 | 18296751, 9368028
inositolphosphotransferase (PI (1-16:0, 2-18:1) MIPC-D (C24)) | mannosylinositol phosphorylceramide D (C24) [Golgi] + 1-phosphatidyl-1D-myo-inositol (1-16:0, 2-18:1) [Golgi membrane] => inositol phosphomannosylinositol phosphoceramide D (C24) [Golgi] + diglyceride (1-16:0, 2-18:1) [Golgi membrane] | several | 2.-.-.- | IPT1 | 18296751, 9368028
inositolphosphotransferase (PI (1-16:1, 2-18:1) MIPC-D (C24)) | mannosylinositol phosphorylceramide D (C24) [Golgi] + 1-phosphatidyl-1D-myo-inositol (1-16:1, 2-18:1) [Golgi membrane] => inositol phosphomannosylinositol phosphoceramide D (C24) [Golgi] + diglyceride (1-16:1, 2-18:1) [Golgi membrane] | several | 2.-.-.- | IPT1 | 18296751, 9368028
inositolphosphotransferase (PI (1-18:0, 2-18:1) MIPC-D (C24)) | mannosylinositol phosphorylceramide D (C24) [Golgi] + 1-phosphatidyl-1D-myo-inositol (1-18:0, 2-18:1) [Golgi membrane] => inositol phosphomannosylinositol phosphoceramide D (C24) [Golgi] + diglyceride (1-18:0, 2-18:1) [Golgi membrane] | several | 2.-.-.- | IPT1 | 18296751, 9368028
inositolphosphotransferase (PI (1-18:1, 2-18:1) MIPC-D (C24)) | mannosylinositol phosphorylceramide D (C24) [Golgi] + 1-phosphatidyl-1D-myo-inositol (1-18:1, 2-18:1) [Golgi membrane] => inositol phosphomannosylinositol phosphoceramide D (C24) [Golgi] + diglyceride (1-18:1, 2-18:1) [Golgi membrane] | several | 2.-.-.- | IPT1 | 18296751, 9368028
MIPC synthase | GDP-alpha-D-mannose + inositol-P-ceramide D (C26) => GDP + H+ + mannosylinositol phosphorylceramide D (C26) | Golgi | 2.-.-.-, 2.4.-.- | (CSG2 and CSH1) or (CSG2 and SUR1) | 12954640, 18296751
inositolphosphotransferase (PI (1-16:0, 2-16:1) MIPC-D (C26)) | mannosylinositol phosphorylceramide D (C26) [Golgi] + 1-phosphatidyl-1D-myo-inositol (1-16:0, 2-16:1) [Golgi membrane] => inositol phosphomannosylinositol phosphoceramide D (C26) [Golgi] + diglyceride (1-16:0, 2-16:1) [Golgi membrane] | several | 2.-.-.- | IPT1 | 18296751, 9368028
inositolphosphotransferase (PI (1-16:1, 2-16:1) MIPC-D (C26)) | mannosylinositol phosphorylceramide D (C26) [Golgi] + 1-phosphatidyl-1D-myo-inositol (1-16:1, 2-16:1) [Golgi membrane] => inositol phosphomannosylinositol phosphoceramide D (C26) [Golgi] + diglyceride (1-16:1, 2-16:1) [Golgi membrane] | several | 2.-.-.- | IPT1 | 18296751, 9368028
inositolphosphotransferase (PI (1-18:0, 2-16:1) MIPC-D (C26)) | mannosylinositol phosphorylceramide D (C26) [Golgi] + 1-phosphatidyl-1D-myo-inositol (1-18:0, 2-16:1) [Golgi membrane] => inositol phosphomannosylinositol phosphoceramide D (C26) [Golgi] + diglyceride (1-18:0, 2-16:1) [Golgi membrane] | several | 2.-.-.- | IPT1 | 18296751, 9368028
inositolphosphotransferase (PI (1-18:1, 2-16:1) MIPC-D (C26)) | mannosylinositol phosphorylceramide D (C26) [Golgi] + 1-phosphatidyl-1D-myo-inositol (1-18:1, 2-16:1) [Golgi membrane] => inositol phosphomannosylinositol phosphoceramide D (C26) [Golgi] + diglyceride (1-18:1, 2-16:1) [Golgi membrane] | several | 2.-.-.- | IPT1 | 18296751, 9368028
inositolphosphotransferase (PI (1-16:0, 2-18:1) MIPC-D (C26)) | mannosylinositol phosphorylceramide D (C26) [Golgi] + 1-phosphatidyl-1D-myo-inositol (1-16:0, 2-18:1) [Golgi membrane] => inositol phosphomannosylinositol phosphoceramide D (C26) [Golgi] + diglyceride (1-16:0, 2-18:1) [Golgi membrane] | several | 2.-.-.- | IPT1 | 18296751, 9368028
inositolphosphotransferase (PI (1-16:1, 2-18:1) MIPC-D (C26)) | mannosylinositol phosphorylceramide D (C26) [Golgi] + 1-phosphatidyl-1D-myo-inositol (1-16:1, 2-18:1) [Golgi membrane] => inositol phosphomannosylinositol phosphoceramide D (C26) [Golgi] + diglyceride (1-16:1, 2-18:1) [Golgi membrane] | several | 2.-.-.- | IPT1 | 18296751, 9368028
inositolphosphotransferase (PI (1-18:0, 2-18:1) MIPC-D (C26)) | mannosylinositol phosphorylceramide D (C26) [Golgi] + 1-phosphatidyl-1D-myo-inositol (1-18:0, 2-18:1) [Golgi membrane] => inositol phosphomannosylinositol phosphoceramide D (C26) [Golgi] + diglyceride (1-18:0, 2-18:1) [Golgi membrane] | several | 2.-.-.- | IPT1 | 18296751, 9368028
inositolphosphotransferase (PI (1-18:1, 2-18:1) MIPC-D (C26)) | mannosylinositol phosphorylceramide D (C26) [Golgi] + 1-phosphatidyl-1D-myo-inositol (1-18:1, 2-18:1) [Golgi membrane] => inositol phosphomannosylinositol phosphoceramide D (C26) [Golgi] + diglyceride (1-18:1, 2-18:1) [Golgi membrane] | several | 2.-.-.- | IPT1 | 18296751, 9368028